# Quorum sensing - Streptomyces sp. VN1
KEGG pathway strv02024
Organism: Streptomyces sp. VN1 (Prokaryotes > Bacteria > Actinomycetota > Streptomyces)
Derived from the reference map by orthology, which does not show that the pathway is active here.
Only part of this genome's gene assignments is listed here.
Class: Cellular Processes > Cellular community - prokaryotes

Genes:
- ribA (EZV63_31595): GTP cyclohydrolase II [K01497; EC 3.5.4.25]
- EZV63_07565: pectate lyase [K01728; EC 4.2.2.2]
- EZV63_12415: polysaccharide lyase family 1 protein [K01728; EC 4.2.2.2]
- EZV63_02550: long-chain fatty acid--CoA ligase [K01897; EC 6.2.1.3]
- EZV63_14825: hypothetical protein [K01999]
- secA (EZV63_13390): preprotein translocase subunit SecA [K03070; EC 7.4.2.8]
- secE (EZV63_21590): preprotein translocase subunit SecE [K03073]
- secG (EZV63_07865): preprotein translocase subunit SecG [K03075]
- secY (EZV63_21915): preprotein translocase subunit SecY [K03076]
- ftsY (EZV63_26215): fused signal recognition particle receptor [K03110]
- yajC (EZV63_05790): preprotein translocase subunit YajC [K03210]
- yidC (EZV63_17660): YidC/Oxa1 family membrane protein insertase [K03217]
- EZV63_19335: Crp/Fnr family transcriptional regulator [K10914]
- secD (EZV63_29115): SecD/SecF fusion protein [K12257]
- EZV63_23650: ABC transporter ATP-binding protein [K15583]
